Transport, periplasmatic in Escherichia coli KTE141 (part 6 of 6)
Subsystem of AGORA2 Escherichia coli KTE141, a genome-scale metabolic model of Escherichia coli KTE141, version 2.01. It holds 1135 reactions.

957. selenite diffusion extracellular to periplasm (SELNItex)
   selenite [extracellular space] ⇌ selenite [periplasm]

958. selenate diffusion extracellular to periplasm (SELtex)
   selenate [extracellular space] ⇌ selenate [periplasm]

959. D-serine diffusion extracellular to periplasm (SER_Dtex)
   D-serine [extracellular space] ⇌ D-serine [periplasm]

960. d_Serine transport via proton symport, periplasmatic (DSERt2rpp)
   H+ [periplasm] + D-serine [periplasm] ⇌ H+ [cytosol] + D-serine [cytosol]

961. L-serine diffusion extracellular to periplasm (SER_Ltex)
   L-serine [extracellular space] ⇌ L-serine [periplasm]

962. Major Facilitator (Mfs) Tcdb:2.A.18.8.1, periplasmatic (r2471pp)
   H+ [periplasm] + L-serine [periplasm] → H+ [cytosol] + L-serine [cytosol]

963. Major Facilitator (Mfs) Tcdb:2.A.1.44.1, periplasmatic (r2526pp)
   L-serine [periplasm] ⇌ L-serine [cytosol]

964. Nw 1689 Acyl Glucuronide diffusion extracellular to periplasm (SFND_1689_GLCtex)
   Nw 1689 Acyl Glucuronide [extracellular space] ⇌ Nw 1689 Acyl Glucuronide [periplasm]

965. Glucuronate transport in via proton symport Nw 1689 Acyl Glucuronide, periplasmatic (SFND_1689_GLCt2pp)
   H+ [periplasm] + Nw 1689 Acyl Glucuronide [periplasm] → H+ [cytosol] + Nw 1689 Acyl Glucuronide [cytosol]

966. beta-glucuronidase reaction product export Nw 1689 (N-Dealkylated Safinamide), periplasmatic (SFND_1689tepp)
   Nw 1689 (N-Dealkylated Safinamide) [cytosol] → Nw 1689 (N-Dealkylated Safinamide) [periplasm]

967. Nw 1689 (N-Dealkylated Safinamide) diffusion extracellular to periplasm (SFND_1689tex)
   Nw 1689 (N-Dealkylated Safinamide) [extracellular space] ⇌ Nw 1689 (N-Dealkylated Safinamide) [periplasm]

968. Sulfathiazole Glucuronide diffusion extracellular to periplasm (SFTZ_GLCtex)
   Sulfathiazole Glucuronide [extracellular space] ⇌ Sulfathiazole Glucuronide [periplasm]

969. Glucuronate transport in via proton symport Sulfathiazole Glucuronide, periplasmatic (SFTZ_GLCt2pp)
   H+ [periplasm] + Sulfathiazole Glucuronide [periplasm] → H+ [cytosol] + Sulfathiazole Glucuronide [cytosol]

970. beta-glucuronidase reaction product export Sulfathiazole, periplasmatic (SFTZtepp)
   Sulfathiazole [cytosol] → Sulfathiazole [periplasm]

971. Sulfathiazole diffusion extracellular to periplasm (SFTZtex)
   Sulfathiazole [extracellular space] ⇌ Sulfathiazole [periplasm]

972. Siroheme diffusion extracellular to periplasm (SHEMEtex)
   Siroheme [extracellular space] ⇌ Siroheme [periplasm]

973. Siroheme transport via ABC system, periplasmatic (SHEMEabcpp)
   ATP [cytosol] + H2O [cytosol] + Siroheme [periplasm] → ADP [cytosol] + H+ [cytosol] + phosphate [cytosol] + Siroheme [cytosol]

974. simvastatin-acyl-glucuronide diffusion extracellular to periplasm (SIMVGLUCtex)
   simvastatin-acyl-glucuronide [extracellular space] ⇌ simvastatin-acyl-glucuronide [periplasm]

975. Glucuronate transport in via proton symport simvastatin-acyl-glucuronide, periplasmatic (SIMVGLUCt2pp)
   H+ [periplasm] + simvastatin-acyl-glucuronide [periplasm] → H+ [cytosol] + simvastatin-acyl-glucuronide [cytosol]

976. 2-Sulfamoylacetylphenol Glucuronide diffusion extracellular to periplasm (SMAP_GLCtex)
   2-Sulfamoylacetylphenol Glucuronide [extracellular space] ⇌ 2-Sulfamoylacetylphenol Glucuronide [periplasm]

977. Glucuronate transport in via proton symport 2-Sulfamoylacetylphenol Glucuronide, periplasmatic (SMAP_GLCt2pp)
   H+ [periplasm] + 2-Sulfamoylacetylphenol Glucuronide [periplasm] → H+ [cytosol] + 2-Sulfamoylacetylphenol Glucuronide [cytosol]

978. beta-glucuronidase reaction product export 2-Sulfamoylacetylphenol, periplasmatic (SMAPtepp)
   2-Sulfamoylacetylphenol [cytosol] → 2-Sulfamoylacetylphenol [periplasm]

979. 2-Sulfamoylacetylphenol diffusion extracellular to periplasm (SMAPtex)
   2-Sulfamoylacetylphenol [extracellular space] ⇌ 2-Sulfamoylacetylphenol [periplasm]

980. beta-glucuronidase reaction product export simvastatin dihydroxy acid form, periplasmatic (SMVACIDtepp)
   simvastatin dihydroxy acid form [cytosol] → simvastatin dihydroxy acid form [periplasm]

981. simvastatin dihydroxy acid form diffusion extracellular to periplasm (SMVACIDtex)
   simvastatin dihydroxy acid form [extracellular space] ⇌ simvastatin dihydroxy acid form [periplasm]

982. SN38 glucuronide diffusion extracellular to periplasm (SN38Gtex)
   SN38 glucuronide [extracellular space] ⇌ SN38 glucuronide [periplasm]

983. Glucuronate transport in via proton symport SN38 glucuronide, periplasmatic (SN38Gt2pp)
   H+ [periplasm] + SN38 glucuronide [periplasm] → H+ [cytosol] + SN38 glucuronide [cytosol]

984. beta-glucuronidase reaction product export SN-38 (active metabolite of irinotecan), periplasmatic (SN38tepp)
   SN-38 [cytosol] → SN-38 [periplasm]

985. SN-38 diffusion extracellular to periplasm (SN38tex)
   SN-38 [extracellular space] ⇌ SN-38 [periplasm]

986. sulfate diffusion extracellular to periplasm (SO4tex)
   sulfate [extracellular space] ⇌ sulfate [periplasm]

987. sulfate transport in via proton symport, periplasmatic (SO4t2pp)
   H+ [periplasm] + sulfate [periplasm] ⇌ H+ [cytosol] + sulfate [cytosol]

988. sulfate transport via ABC system, periplasmatic (SULabcpp), EC 3.6.3.25
   ATP [cytosol] + H2O [cytosol] + sulfate [periplasm] → ADP [cytosol] + H+ [cytosol] + phosphate [cytosol] + sulfate [cytosol]

989. Spermidine diffusion extracellular to periplasm (SPMDtex)
   Spermidine [extracellular space] ⇌ Spermidine [periplasm]

990. spermidine transport via ABC system, periplasmatic (SPMDabcpp), EC 3.6.3.31
   ATP [cytosol] + H2O [cytosol] + Spermidine [periplasm] → ADP [cytosol] + H+ [cytosol] + phosphate [cytosol] + Spermidine [cytosol]

991. Sulfinpyrazone Glucuronide diffusion extracellular to periplasm (SPZ_GLCtex)
   Sulfinpyrazone Glucuronide [extracellular space] ⇌ Sulfinpyrazone Glucuronide [periplasm]

992. Glucuronate transport in via proton symport Sulfinpyrazone Glucuronide, periplasmatic (SPZ_GLCt2pp)
   H+ [periplasm] + Sulfinpyrazone Glucuronide [periplasm] → H+ [cytosol] + Sulfinpyrazone Glucuronide [cytosol]

993. Sulfinpyrazone Sulfone Glucuronide diffusion extracellular to periplasm (SPZ_SFN_GLCtex)
   Sulfinpyrazone Sulfone Glucuronide [extracellular space] ⇌ Sulfinpyrazone Sulfone Glucuronide [periplasm]

994. Glucuronate transport in via proton symport Sulfinpyrazone Sulfone Glucuronide, periplasmatic (SPZ_SFN_GLCt2pp)
   H+ [periplasm] + Sulfinpyrazone Sulfone Glucuronide [periplasm] → H+ [cytosol] + Sulfinpyrazone Sulfone Glucuronide [cytosol]

995. beta-glucuronidase reaction product export Sulfinpyrazone Sulfone, periplasmatic (SPZ_SFNtepp)
   Sulfinpyrazone Sulfone [cytosol] → Sulfinpyrazone Sulfone [periplasm]

996. Sulfinpyrazone Sulfone diffusion extracellular to periplasm (SPZ_SFNtex)
   Sulfinpyrazone Sulfone [extracellular space] ⇌ Sulfinpyrazone Sulfone [periplasm]

997. beta-glucuronidase reaction product export Sulfinpyrazone, periplasmatic (SPZtepp)
   Sulfinpyrazone [cytosol] → Sulfinpyrazone [periplasm]

998. Sulfinpyrazone diffusion extracellular to periplasm (SPZtex)
   Sulfinpyrazone [extracellular space] ⇌ Sulfinpyrazone [periplasm]

999. Sitagliptin M3 (Ether Glucuronide Conjugate Of A Hydroxylated Derivative) diffusion extracellular to periplasm (STG_M3tex)
   Sitagliptin M3 (Ether Glucuronide Conjugate Of A Hydroxylated Derivative) [extracellular space] ⇌ Sitagliptin M3 (Ether Glucuronide Conjugate Of A Hydroxylated Derivative) [periplasm]

1000. Glucuronate transport in via proton symport Sitagliptin M3 (Ether Glucuronide Conjugate Of A Hydroxylated Derivative), periplasm... <Preview truncated at 128 characters> (STG_M3t2pp)
   H+ [periplasm] + Sitagliptin M3 (Ether Glucuronide Conjugate Of A Hydroxylated Derivative) [periplasm] → H+ [cytosol] + Sitagliptin M3 (Ether Glucuronide Conjugate Of A Hydroxylated Derivative) [cytosol]

1001. Sitagliptin M4 (N-Carbomyl Glucuronide Conjugate) diffusion extracellular to periplasm (STG_M4tex)
   Sitagliptin M4 (N-Carbomyl Glucuronide Conjugate) [extracellular space] ⇌ Sitagliptin M4 (N-Carbomyl Glucuronide Conjugate) [periplasm]

1002. Glucuronate transport in via proton symport Sitagliptin M4 (N-Carbomyl Glucuronide Conjugate), periplasmatic (STG_M4t2pp)
   H+ [periplasm] + Sitagliptin M4 (N-Carbomyl Glucuronide Conjugate) [periplasm] → H+ [cytosol] + Sitagliptin M4 (N-Carbomyl Glucuronide Conjugate) [cytosol]

1003. beta-glucuronidase reaction product export Sitagliptin, periplasmatic (STGtepp)
   Sitagliptin [cytosol] → Sitagliptin [periplasm]

1004. Sitagliptin diffusion extracellular to periplasm (STGtex)
   Sitagliptin [extracellular space] ⇌ Sitagliptin [periplasm]

1005. Stachyose diffusion extracellular to periplasm (STYStex)
   Stachyose [extracellular space] ⇌ Stachyose [periplasm]

1006. stachyose transport via ABC system (import), periplasmatic (STYSabcpp)
   ATP [cytosol] + H2O [cytosol] + Stachyose [periplasm] → ADP [cytosol] + H+ [cytosol] + phosphate [cytosol] + Stachyose [cytosol]

1007. Sucrose diffusion extracellular to periplasm (SUCRtex)
   Sucrose [extracellular space] ⇌ Sucrose [periplasm]

1008. sucrose transport via PEP:Pyr PTS, periplasmatic (SUCptspp)
   Phosphoenolpyruvate [cytosol] + Sucrose [periplasm] → Pyruvate [cytosol] + Sucrose 6-phosphate [cytosol]

1009. sulfoacetate diffusion extracellular to periplasm (SULFACtex)
   sulfoacetate [extracellular space] ⇌ sulfoacetate [periplasm]

1010. sulfoacetate transport via ABC system, periplasmatic (SULFACabcpp)
   ATP [cytosol] + H2O [cytosol] + sulfoacetate [periplasm] → ADP [cytosol] + H+ [cytosol] + phosphate [cytosol] + sulfoacetate [cytosol]

1011. S-4-Hydroxywarfarin Glucuronate diffusion extracellular to periplasm (S_4OH_WARF_GLCtex)
   S-4-Hydroxywarfarin Glucuronate [extracellular space] ⇌ S-4-Hydroxywarfarin Glucuronate [periplasm]

1012. Glucuronate transport in via proton symport S-4-Hydroxywarfarin Glucuronate, periplasmatic (S_4OH_WARF_GLCt2pp)
   S-4-Hydroxywarfarin Glucuronate [periplasm] + H+ [periplasm] → S-4-Hydroxywarfarin Glucuronate [cytosol] + H+ [cytosol]

1013. beta-glucuronidase reaction product export S-4-Hydroxywarfarin, periplasmatic (S_4OH_WARFtepp)
   S-4-Hydroxywarfarin [cytosol] → S-4-Hydroxywarfarin [periplasm]

1014. S-4-Hydroxywarfarin diffusion extracellular to periplasm (S_4OH_WARFtex)
   S-4-Hydroxywarfarin [extracellular space] ⇌ S-4-Hydroxywarfarin [periplasm]

1015. S-6-Hydroxywarfarin Glucuronate diffusion extracellular to periplasm (S_6OH_WARF_GLCtex)
   S-6-Hydroxywarfarin Glucuronate [extracellular space] ⇌ S-6-Hydroxywarfarin Glucuronate [periplasm]

1016. Glucuronate transport in via proton symport S-6-Hydroxywarfarin Glucuronate, periplasmatic (S_6OH_WARF_GLCt2pp)
   S-6-Hydroxywarfarin Glucuronate [periplasm] + H+ [periplasm] → S-6-Hydroxywarfarin Glucuronate [cytosol] + H+ [cytosol]

1017. beta-glucuronidase reaction product export S-6-Hydroxywarfarin, periplasmatic (S_6OH_WARFtepp)
   S-6-Hydroxywarfarin [cytosol] → S-6-Hydroxywarfarin [periplasm]

1018. S-6-Hydroxywarfarin diffusion extracellular to periplasm (S_6OH_WARFtex)
   S-6-Hydroxywarfarin [extracellular space] ⇌ S-6-Hydroxywarfarin [periplasm]

1019. D-Tagaturonate diffusion extracellular to periplasm (TAGURtex)
   D-Tagaturonate [extracellular space] ⇌ D-Tagaturonate [periplasm]

1020. D-Tagaturonate transport via ABC system, periplasmatic (TAGURabcpp)
   ATP [cytosol] + H2O [cytosol] + D-Tagaturonate [periplasm] → ADP [cytosol] + H+ [cytosol] + phosphate [cytosol] + D-Tagaturonate [cytosol]

1021. N-(2-Methyl-3-Chlorophenyl)-Anthranilic Acid diffusion extracellular to periplasm (TATtex)
   N-(2-Methyl-3-Chlorophenyl)-Anthranilic Acid [extracellular space] ⇌ N-(2-Methyl-3-Chlorophenyl)-Anthranilic Acid [periplasm]

1022. Glucuronate transport in via proton symport N-(2-Methyl-3-Chlorophenyl)-Anthranilic Acid, periplasmatic (TATt2pp)
   H+ [periplasm] + N-(2-Methyl-3-Chlorophenyl)-Anthranilic Acid [periplasm] → H+ [cytosol] + N-(2-Methyl-3-Chlorophenyl)-Anthranilic Acid [cytosol]

1023. Taurine diffusion extracellular to periplasm (TAURtex)
   Taurine [extracellular space] ⇌ Taurine [periplasm]

1024. taurine transport via ABC system, periplasmatic (TAURabcpp), EC 3.6.3.36
   ATP [cytosol] + H2O [cytosol] + Taurine [periplasm] → ADP [cytosol] + H+ [cytosol] + phosphate [cytosol] + Taurine [cytosol]

1025. Taurocholate diffusion extracellular to periplasm (TCHOLAtex)
   taurocholate [extracellular space] ⇌ taurocholate [periplasm]

1026. taurochenodeoxycholate diffusion extracellular to periplasm (TDCHOLAtex)
   taurochenodeoxycholate [extracellular space] ⇌ taurochenodeoxycholate [periplasm]

1027. Taurodeoxycholic acid diffusion extracellular to periplasm (TDECHOLAtex)
   Taurodeoxycholic acid [extracellular space] ⇌ Taurodeoxycholic acid [periplasm]

1028. Troglitazone Glucuronide diffusion extracellular to periplasm (TGZ_GLCtex)
   Troglitazone Glucuronide [extracellular space] ⇌ Troglitazone Glucuronide [periplasm]

1029. Glucuronate transport in via proton symport Troglitazone Glucuronide, periplasmatic (TGZ_GLCt2pp)
   H+ [periplasm] + Troglitazone Glucuronide [periplasm] → H+ [cytosol] + Troglitazone Glucuronide [cytosol]

1030. beta-glucuronidase reaction product export Troglitazone, periplasmatic (TGZtepp)
   Troglitazone [cytosol] → Troglitazone [periplasm]

1031. Troglitazone diffusion extracellular to periplasm (TGZtex)
   Troglitazone [extracellular space] ⇌ Troglitazone [periplasm]

1032. Tetrahydrofolate secretion, periplasmatic (THFtepp)
   5,6,7,8-Tetrahydrofolate [cytosol] → 5,6,7,8-Tetrahydrofolate [periplasm]

1033. 5,6,7,8-Tetrahydrofolate diffusion extracellular to periplasm (THFtex)
   5,6,7,8-Tetrahydrofolate [extracellular space] ⇌ 5,6,7,8-Tetrahydrofolate [periplasm]

1034. Thiamin diffusion extracellular to periplasm (THMtex)
   Thiamin [extracellular space] ⇌ Thiamin [periplasm]

1035. thiamine transport via ABC system, periplasmatic (THMabcpp)
   ATP [cytosol] + H2O [cytosol] + Thiamin [periplasm] → ADP [cytosol] + H+ [cytosol] + phosphate [cytosol] + Thiamin [cytosol]

1036. Thiamine Transport in via Proton Antiport, periplasmatic (THMt3pp)
   H+ [cytosol] + Thiamin [periplasm] ⇌ H+ [periplasm] + Thiamin [cytosol]

1037. L-threonine diffusion extracellular to periplasm (THR_Ltex)
   L-threonine [extracellular space] ⇌ L-threonine [periplasm]

1038. L-threonine reversible transport via proton symport, periplasmatic (THRt2rpp)
   H+ [periplasm] + L-threonine [periplasm] ⇌ H+ [cytosol] + L-threonine [cytosol]

1039. beta-glucuronidase reaction product export thiomethyl-sulphoxide-conjugate-acetaminophen, periplasmatic (THSACMPtepp)
   thiomethyl-sulphoxide-conjugate-acetaminophen [cytosol] → thiomethyl-sulphoxide-conjugate-acetaminophen [periplasm]

1040. thiomethyl-sulphoxide-conjugate-acetaminophen diffusion extracellular to periplasm (THSACMPtex)
   thiomethyl-sulphoxide-conjugate-acetaminophen [extracellular space] ⇌ thiomethyl-sulphoxide-conjugate-acetaminophen [periplasm]

1041. Thymidine diffusion extracellular to periplasm (THYMDtex)
   Thymidine [extracellular space] ⇌ Thymidine [periplasm]

1042. Thymidine Transport in via Proton Symport Reversible, periplasmatic (THMDt2rpp)
   H+ [periplasm] + Thymidine [periplasm] ⇌ H+ [cytosol] + Thymidine [cytosol]

1043. beta-glucuronidase reaction product export Tolfenamic Acid 1A, periplasmatic (TLF_A_1Atepp)
   Tolfenamic Acid 1A [cytosol] → Tolfenamic Acid 1A [periplasm]

1044. Tolfenamic Acid 1A diffusion extracellular to periplasm (TLF_A_1Atex)
   Tolfenamic Acid 1A [extracellular space] ⇌ Tolfenamic Acid 1A [periplasm]

1045. beta-glucuronidase reaction product export Tolfenamic Acid 1B, periplasmatic (TLF_A_1Btepp)
   Tolfenamic Acid 1B [cytosol] → Tolfenamic Acid 1B [periplasm]

1046. Tolfenamic Acid 1B diffusion extracellular to periplasm (TLF_A_1Btex)
   Tolfenamic Acid 1B [extracellular space] ⇌ Tolfenamic Acid 1B [periplasm]

1047. beta-glucuronidase reaction product export Tolfenamic Acid 1X, periplasmatic (TLF_A_1Xtepp)
   Tolfenamic Acid 1X [cytosol] → Tolfenamic Acid 1X [periplasm]

1048. Tolfenamic Acid 1X diffusion extracellular to periplasm (TLF_A_1Xtex)
   Tolfenamic Acid 1X [extracellular space] ⇌ Tolfenamic Acid 1X [periplasm]

1049. beta-glucuronidase reaction product export Tolfenamic Acid 2A, periplasmatic (TLF_A_2Atepp)
   Tolfenamic Acid 2A [cytosol] → Tolfenamic Acid 2A [periplasm]

1050. Tolfenamic Acid 2A diffusion extracellular to periplasm (TLF_A_2Atex)
   Tolfenamic Acid 2A [extracellular space] ⇌ Tolfenamic Acid 2A [periplasm]

1051. beta-glucuronidase reaction product export Tolfenamic Acid 2, periplasmatic (TLF_A_2tepp)
   Tolfenamic Acid 2 [cytosol] → Tolfenamic Acid 2 [periplasm]

1052. Tolfenamic Acid 2 diffusion extracellular to periplasm (TLF_A_2tex)
   Tolfenamic Acid 2 [extracellular space] ⇌ Tolfenamic Acid 2 [periplasm]

1053. beta-glucuronidase reaction product export Tolfenamic Acid 3, periplasmatic (TLF_A_3tepp)
   Tolfenamic Acid 3 [cytosol] → Tolfenamic Acid 3 [periplasm]

1054. Tolfenamic Acid 3 diffusion extracellular to periplasm (TLF_A_3tex)
   Tolfenamic Acid 3 [extracellular space] ⇌ Tolfenamic Acid 3 [periplasm]

1055. beta-glucuronidase reaction product export Tolfenamic Acid 4, periplasmatic (TLF_A_4tepp)
   Tolfenamic Acid 4 [cytosol] → Tolfenamic Acid 4 [periplasm]

1056. Tolfenamic Acid 4 diffusion extracellular to periplasm (TLF_A_4tex)
   Tolfenamic Acid 4 [extracellular space] ⇌ Tolfenamic Acid 4 [periplasm]

1057. N-(2-Hydroxymethyl-3-Chlorophenyl)-Anthranilic Acid  diffusion extracellular to periplasm (TLF_A_M1tex)
   N-(2-Hydroxymethyl-3-Chlorophenyl)-Anthranilic Acid [extracellular space] ⇌ N-(2-Hydroxymethyl-3-Chlorophenyl)-Anthranilic Acid [periplasm]

1058. Glucuronate transport in via proton symport N-(2-Hydroxymethyl-3-Chlorophenyl)-Anthranilic Acid, periplasmatic (TLF_A_M1t2pp)
   H+ [periplasm] + N-(2-Hydroxymethyl-3-Chlorophenyl)-Anthranilic Acid [periplasm] → H+ [cytosol] + N-(2-Hydroxymethyl-3-Chlorophenyl)-Anthranilic Acid [cytosol]

1059. N-(2-Hydroxymethyl-3-Chloro-4-Hydroxyphenyl)-Anthranilic Acid  diffusion extracellular to periplasm (TLF_A_M2tex)
   N-(2-Hydroxymethyl-3-Chloro-4-Hydroxyphenyl)-Anthranilic Acid [extracellular space] ⇌ N-(2-Hydroxymethyl-3-Chloro-4-Hydroxyphenyl)-Anthranilic Acid [periplasm]

1060. Glucuronate transport in via proton symport N-(2-Hydroxymethyl-3-Chloro-4-Hydroxyphenyl)-Anthranilic Acid, periplasmatic (TLF_A_M2t2pp)
   H+ [periplasm] + N-(2-Hydroxymethyl-3-Chloro-4-Hydroxyphenyl)-Anthranilic Acid [periplasm] → H+ [cytosol] + N-(2-Hydroxymethyl-3-Chloro-4-Hydroxyphenyl)-Anthranilic Acid [cytosol]

1061. N-(2-Formyl-3-Chlorophenyl) Anthranilic Acid  diffusion extracellular to periplasm (TLF_A_M3tex)
   N-(2-Formyl-3-Chlorophenyl) Anthranilic Acid [extracellular space] ⇌ N-(2-Formyl-3-Chlorophenyl) Anthranilic Acid [periplasm]

1062. Glucuronate transport in via proton symport N-(2-Formyl-3-Chlorophenyl) Anthranilic Acid, periplasmatic (TLF_A_M3t2pp)
   H+ [periplasm] + N-(2-Formyl-3-Chlorophenyl) Anthranilic Acid [periplasm] → H+ [cytosol] + N-(2-Formyl-3-Chlorophenyl) Anthranilic Acid [cytosol]

1063. Tolfenamic Acid M4A diffusion extracellular to periplasm (TLF_A_M4Atex)
   Tolfenamic Acid M4A [extracellular space] ⇌ Tolfenamic Acid M4A [periplasm]

1064. Glucuronate transport in via proton symport Tolfenamic Acid M4A, periplasmatic (TLF_A_M4At2pp)
   H+ [periplasm] + Tolfenamic Acid M4A [periplasm] → H+ [cytosol] + Tolfenamic Acid M4A [cytosol]

1065. N-(2-Methyl-3- Chloro-4-Hydroxyphenyl)-Anthranilic Acid  diffusion extracellular to periplasm (TLF_A_M4tex)
   N-(2-Methyl-3- Chloro-4-Hydroxyphenyl)-Anthranilic Acid [extracellular space] ⇌ N-(2-Methyl-3- Chloro-4-Hydroxyphenyl)-Anthranilic Acid [periplasm]

1066. Glucuronate transport in via proton symport N-(2-Methyl-3- Chloro-4-Hydroxyphenyl)-Anthranilic Acid, periplasmatic (TLF_A_M4t2pp)
   H+ [periplasm] + N-(2-Methyl-3- Chloro-4-Hydroxyphenyl)-Anthranilic Acid [periplasm] → H+ [cytosol] + N-(2-Methyl-3- Chloro-4-Hydroxyphenyl)-Anthranilic Acid [cytosol]

1067. Tolfenamic Acid M5A diffusion extracellular to periplasm (TLF_A_M5Atex)
   Tolfenamic Acid M5A [extracellular space] ⇌ Tolfenamic Acid M5A [periplasm]

1068. Glucuronate transport in via proton symport Tolfenamic Acid M5A, periplasmatic (TLF_A_M5At2pp)
   H+ [periplasm] + Tolfenamic Acid M5A [periplasm] → H+ [cytosol] + Tolfenamic Acid M5A [cytosol]

1069. Tolfenamic Acid M5B diffusion extracellular to periplasm (TLF_A_M5Btex)
   Tolfenamic Acid M5B [extracellular space] ⇌ Tolfenamic Acid M5B [periplasm]

1070. Glucuronate transport in via proton symport Tolfenamic Acid M5B, periplasmatic (TLF_A_M5Bt2pp)
   H+ [periplasm] + Tolfenamic Acid M5B [periplasm] → H+ [cytosol] + Tolfenamic Acid M5B [cytosol]

1071. N-(2-Methyl-3-Chloro-5-Hydroxyphenyl)-Anthranilic Acid  diffusion extracellular to periplasm (TLF_A_M5tex)
   N-(2-Methyl-3-Chloro-5-Hydroxyphenyl)-Anthranilic Acid [extracellular space] ⇌ N-(2-Methyl-3-Chloro-5-Hydroxyphenyl)-Anthranilic Acid [periplasm]

1072. Glucuronate transport in via proton symport N-(2-Methyl-3-Chloro-5-Hydroxyphenyl)-Anthranilic Acid, periplasmatic (TLF_A_M5t2pp)
   H+ [periplasm] + N-(2-Methyl-3-Chloro-5-Hydroxyphenyl)-Anthranilic Acid [periplasm] → H+ [cytosol] + N-(2-Methyl-3-Chloro-5-Hydroxyphenyl)-Anthranilic Acid [cytosol]

1073. beta-glucuronidase reaction product export N-(2-Methyl-3-Chloro-5-Hydroxyphenyl)-Anthranilic Acid, periplasmatic (TLF_A_M5tepp)
   N-(2-Methyl-3-Chloro-5-Hydroxyphenyl)-Anthranilic Acid [cytosol] → N-(2-Methyl-3-Chloro-5-Hydroxyphenyl)-Anthranilic Acid [periplasm]

1074. N-(2-Carboxy-3-Chlorophenyl)-Anthranilic Acid  diffusion extracellular to periplasm (TLF_A_M6tex)
   N-(2-Carboxy-3-Chlorophenyl)-Anthranilic Acid [extracellular space] ⇌ N-(2-Carboxy-3-Chlorophenyl)-Anthranilic Acid [periplasm]

1075. Glucuronate transport in via proton symport N-(2-Carboxy-3-Chlorophenyl)-Anthranilic Acid, periplasmatic (TLF_A_M6t2pp)
   H+ [periplasm] + N-(2-Carboxy-3-Chlorophenyl)-Anthranilic Acid [periplasm] → H+ [cytosol] + N-(2-Carboxy-3-Chlorophenyl)-Anthranilic Acid [cytosol]

1076. N-(2-Methyl-3-Chloro-4-Metoxyphenyl)-Anthranilic Acid  diffusion extracellular to periplasm (TLF_A_M9tex)
   N-(2-Methyl-3-Chloro-4-Metoxyphenyl)-Anthranilic Acid [extracellular space] ⇌ N-(2-Methyl-3-Chloro-4-Metoxyphenyl)-Anthranilic Acid [periplasm]

1077. Glucuronate transport in via proton symport N-(2-Methyl-3-Chloro-4-Metoxyphenyl)-Anthranilic Acid, periplasmatic (TLF_A_M9t2pp)
   H+ [periplasm] + N-(2-Methyl-3-Chloro-4-Metoxyphenyl)-Anthranilic Acid [periplasm] → H+ [cytosol] + N-(2-Methyl-3-Chloro-4-Metoxyphenyl)-Anthranilic Acid [cytosol]

1078. beta-glucuronidase reaction product export Tolfenamic Acid, periplasmatic (TLF_Atepp)
   Tolfenamic Acid [cytosol] → Tolfenamic Acid [periplasm]

1079. Tolfenamic Acid diffusion extracellular to periplasm (TLF_Atex)
   Tolfenamic Acid [extracellular space] ⇌ Tolfenamic Acid [periplasm]

1080. Telmisartan Glucuronide diffusion extracellular to periplasm (TLMS_GLCtex)
   Telmisartan Glucuronide [extracellular space] ⇌ Telmisartan Glucuronide [periplasm]

1081. Glucuronate transport in via proton symport Telmisartan Glucuronide, periplasmatic (TLMS_GLCt2pp)
   H+ [periplasm] + Telmisartan Glucuronide [periplasm] → H+ [cytosol] + Telmisartan Glucuronide [cytosol]

1082. beta-glucuronidase reaction product export Telmisartan, periplasmatic (TLMStepp)
   Telmisartan [cytosol] → Telmisartan [periplasm]

1083. Telmisartan diffusion extracellular to periplasm (TLMStex)
   Telmisartan [extracellular space] ⇌ Telmisartan [periplasm]

1084. beta-glucuronidase reaction product export thiomethyl-conjugate-acetaminophen, periplasmatic (TMACMPtepp)
   thiomethyl-conjugate-acetaminophen [cytosol] → thiomethyl-conjugate-acetaminophen [periplasm]

1085. thiomethyl-conjugate-acetaminophen diffusion extracellular to periplasm (TMACMPtex)
   thiomethyl-conjugate-acetaminophen [extracellular space] ⇌ thiomethyl-conjugate-acetaminophen [periplasm]

1086. Trimethylamine N-oxide diffusion extracellular to periplasm (TMAOtex)
   Trimethylamine N-oxide [extracellular space] ⇌ Trimethylamine N-oxide [periplasm]

1087. trimethylamine diffusion extracellular to periplasm (TMAtex)
   trimethylamine [extracellular space] ⇌ trimethylamine [periplasm]

1088. Tolcapone N-Acetyl Amino Glucuronide diffusion extracellular to periplasm (TOLCP_AC_GLCtex)
   Tolcapone N-Acetyl Amino Glucuronide [extracellular space] ⇌ Tolcapone N-Acetyl Amino Glucuronide [periplasm]

1089. Glucuronate transport in via proton symport Tolcapone N-Acetyl Amino Glucuronide, periplasmatic (TOLCP_AC_GLCt2pp)
   H+ [periplasm] + Tolcapone N-Acetyl Amino Glucuronide [periplasm] → H+ [cytosol] + Tolcapone N-Acetyl Amino Glucuronide [cytosol]

1090. beta-glucuronidase reaction product export Tolcapone N-Acetyl Amino Metabolite, periplasmatic (TOLCP_ACtepp)
   Tolcapone N-Acetyl Amino Metabolite [cytosol] → Tolcapone N-Acetyl Amino Metabolite [periplasm]

1091. Tolcapone N-Acetyl Amino Metabolite diffusion extracellular to periplasm (TOLCP_ACtex)
   Tolcapone N-Acetyl Amino Metabolite [extracellular space] ⇌ Tolcapone N-Acetyl Amino Metabolite [periplasm]

1092. Tolcapone Amine Glucuronide diffusion extracellular to periplasm (TOLCP_AM_GLCtex)
   Tolcapone Amine Glucuronide [extracellular space] ⇌ Tolcapone Amine Glucuronide [periplasm]

1093. Glucuronate transport in via proton symport Tolcapone Amine Glucuronide, periplasmatic (TOLCP_AM_GLCt2pp)
   H+ [periplasm] + Tolcapone Amine Glucuronide [periplasm] → H+ [cytosol] + Tolcapone Amine Glucuronide [cytosol]

1094. beta-glucuronidase reaction product export Tolcapone Amine Derivative, periplasmatic (TOLCP_AMtepp)
   Tolcapone Amine Derivative [cytosol] → Tolcapone Amine Derivative [periplasm]

1095. Tolcapone Amine Derivative diffusion extracellular to periplasm (TOLCP_AMtex)
   Tolcapone Amine Derivative [extracellular space] ⇌ Tolcapone Amine Derivative [periplasm]

1096. Tolcapone 3-Beta-D-Glucuronide diffusion extracellular to periplasm (TOLCP_GLCtex)
   Tolcapone 3-Beta-D-Glucuronide [extracellular space] ⇌ Tolcapone 3-Beta-D-Glucuronide [periplasm]

1097. Glucuronate transport in via proton symport Tolcapone 3-Beta-D-Glucuronide, periplasmatic (TOLCP_GLCt2pp)
   H+ [periplasm] + Tolcapone 3-Beta-D-Glucuronide [periplasm] → H+ [cytosol] + Tolcapone 3-Beta-D-Glucuronide [cytosol]

1098. beta-glucuronidase reaction product export Tolcapone?Ñ?è, periplasmatic (TOLCPtepp)
   Tolcapone [cytosol] → Tolcapone [periplasm]

1099. Tolcapone?Ñ?è diffusion extracellular to periplasm (TOLCPtex)
   Tolcapone [extracellular space] ⇌ Tolcapone [periplasm]

1100. beta-glucuronidase reaction product export Tempol Hydroxylamine, periplasmatic (TPNOHtepp)
   Tempol Hydroxylamine [cytosol] → Tempol Hydroxylamine [periplasm]

1101. Tempol Hydroxylamine diffusion extracellular to periplasm (TPNOHtex)
   Tempol Hydroxylamine [extracellular space] ⇌ Tempol Hydroxylamine [periplasm]

1102. Tempol 1-O-Glucuronide And 4-O-Glucoside diffusion extracellular to periplasm (TPNO_1GLC_4Gtex)
   Tempol 1-O-Glucuronide And 4-O-Glucoside [extracellular space] ⇌ Tempol 1-O-Glucuronide And 4-O-Glucoside [periplasm]

1103. Glucuronate transport in via proton symport Tempol 1-O-Glucuronide And 4-O-Glucoside, periplasmatic (TPNO_1GLC_4Gt2pp)
   H+ [periplasm] + Tempol 1-O-Glucuronide And 4-O-Glucoside [periplasm] → H+ [cytosol] + Tempol 1-O-Glucuronide And 4-O-Glucoside [cytosol]

1104. Tempol 4-O-Glucuronide diffusion extracellular to periplasm (TPNO_4GLCtex)
   Tempol 4-O-Glucuronide [extracellular space] ⇌ Tempol 4-O-Glucuronide [periplasm]

1105. Glucuronate transport in via proton symport Tempol 4-O-Glucuronide, periplasmatic (TPNO_4GLCt2pp)
   H+ [periplasm] + Tempol 4-O-Glucuronide [periplasm] → H+ [cytosol] + Tempol 4-O-Glucuronide [cytosol]

1106. beta-glucuronidase reaction product export Tempol 4-O-Glucoside, periplasmatic (TPNO_4Gtepp)
   Tempol 4-O-Glucoside [cytosol] → Tempol 4-O-Glucoside [periplasm]

1107. Tempol 4-O-Glucoside diffusion extracellular to periplasm (TPNO_4Gtex)
   Tempol 4-O-Glucoside [extracellular space] ⇌ Tempol 4-O-Glucoside [periplasm]

1108. Trehalose diffusion extracellular to periplasm (TREtex)
   Trehalose [extracellular space] ⇌ Trehalose [periplasm]

1109. trehalose transport via PEP:Pyr PTS, periplasmatic (TREptspp), EC 2.7.1.69
   Phosphoenolpyruvate [cytosol] + Trehalose [periplasm] → Pyruvate [cytosol] + alpha,alpha-Trehalose 6-phosphate [cytosol]

1110. L-tryptophan diffusion extracellular to periplasm (TRP_Ltex)
   L-tryptophan [extracellular space] ⇌ L-tryptophan [periplasm]

1111. L-tryptophan reversible transport via proton symport, periplasmatic (TRPt2rpp)
   H+ [periplasm] + L-tryptophan [periplasm] ⇌ H+ [cytosol] + L-tryptophan [cytosol]

1112. thiomethyl-sulphoxide-acetaminophen-glucuronide diffusion extracellular to periplasm (TSACMGLUCtex)
   thiomethyl-sulphoxide-acetaminophen-glucuronide [extracellular space] ⇌ thiomethyl-sulphoxide-acetaminophen-glucuronide [periplasm]

1113. Glucuronate transport in via proton symport thiomethyl-sulphoxide-acetaminophen-glucuronide, periplasmatic (TSACMGLUCt2pp)
   H+ [periplasm] + thiomethyl-sulphoxide-acetaminophen-glucuronide [periplasm] → H+ [cytosol] + thiomethyl-sulphoxide-acetaminophen-glucuronide [cytosol]

1114. thiosulfate(2-) diffusion extracellular to periplasm (TSULtex)
   thiosulfate(2-) [extracellular space] ⇌ thiosulfate(2-) [periplasm]

1115. thiosulfate transport via ABC system, periplasmatic (TSULabcpp), EC 3.6.3.25
   ATP [cytosol] + H2O [cytosol] + thiosulfate(2-) [periplasm] → ADP [cytosol] + H+ [cytosol] + phosphate [cytosol] + thiosulfate(2-) [cytosol]

1116. tetradecanoate (n-C14:0) diffusion extracellular to periplasm (TTDCAtex)
   tetradecanoate (n-C14:0) [extracellular space] ⇌ tetradecanoate (n-C14:0) [periplasm]

1117. Tetradecanoate transport via proton symport, periplasmatic (TTDCAt2pp)
   H+ [periplasm] + tetradecanoate (n-C14:0) [periplasm] → H+ [cytosol] + tetradecanoate (n-C14:0) [cytosol]

1118. L-tyrosine diffusion extracellular to periplasm (TYR_Ltex)
   L-tyrosine [extracellular space] ⇌ L-tyrosine [periplasm]

1119. L-tyrosine reversible transport via proton symport, periplasmatic (TYRt2rpp)
   H+ [periplasm] + L-tyrosine [periplasm] ⇌ H+ [cytosol] + L-tyrosine [cytosol]

1120. uracil diffusion extracellular to periplasm (URAtex)
   uracil [extracellular space] ⇌ uracil [periplasm]

1121. uracil transport in via proton symport, periplasmatic (URAt2pp)
   H+ [periplasm] + uracil [periplasm] → H+ [cytosol] + uracil [cytosol]

1122. Uridine diffusion extracellular to periplasm (URItex)
   Uridine [extracellular space] ⇌ Uridine [periplasm]

1123. Uridine Transport in via Proton Symport Reversible, periplasmatic (URIt2rpp)
   H+ [periplasm] + Uridine [periplasm] ⇌ H+ [cytosol] + Uridine [cytosol]

1124. L-valine diffusion extracellular to periplasm (VAL_Ltex)
   L-valine [extracellular space] ⇌ L-valine [periplasm]

1125. L-valine transport via ABC system, periplasmatic (VALabcpp)
   ATP [cytosol] + H2O [cytosol] + L-valine [periplasm] → ADP [cytosol] + H+ [cytosol] + phosphate [cytosol] + L-valine [cytosol]

1126. L-valine reversible transport via proton symport, periplasmatic (VALt2rpp)
   H+ [periplasm] + L-valine [periplasm] ⇌ H+ [cytosol] + L-valine [cytosol]

1127. Xanthine diffusion extracellular to periplasm (XANtex)
   Xanthine [extracellular space] ⇌ Xanthine [periplasm]

1128. xanthine transport in via proton symport, periplasmatic (XANt2pp)
   H+ [periplasm] + Xanthine [periplasm] → H+ [cytosol] + Xanthine [cytosol]

1129. xanthosine diffusion extracellular to periplasm (XTSNtex)
   xanthosine [extracellular space] ⇌ xanthosine [periplasm]

1130. Xanthosine transport via proton symport (periplasm), periplasmatic (XTSNt2rpp)
   H+ [periplasm] + xanthosine [periplasm] ⇌ H+ [cytosol] + xanthosine [cytosol]

1131. aldehydo-D-xylose diffusion extracellular to periplasm (XYL_Dtex)
   aldehydo-D-xylose [extracellular space] ⇌ aldehydo-D-xylose [periplasm]

1132. D-xylose transport via ABC system, periplasmatic (XYLabcpp)
   ATP [cytosol] + H2O [cytosol] + aldehydo-D-xylose [periplasm] → ADP [cytosol] + H+ [cytosol] + phosphate [cytosol] + aldehydo-D-xylose [cytosol]

1133. D-Xylose Reversible Transport, periplasmatic (XYLtpp)
   aldehydo-D-xylose [periplasm] ⇌ aldehydo-D-xylose [cytosol]

1134. Zinc diffusion extracellular to periplasm (ZN2tex)
   Zinc [extracellular space] ⇌ Zinc [periplasm]

1135. zinc transport via ABC system, periplasmatic (ZNabcpp), EC 3.6.3.5
   ATP [cytosol] + H2O [cytosol] + Zinc [periplasm] → ADP [cytosol] + H+ [cytosol] + phosphate [cytosol] + Zinc [cytosol]